Pathway: Biosynthesis of cofactors - Streptomyces thermocarboxydus K155
KEGG pathway sthc01240
Organism: Streptomyces thermocarboxydus K155
Genes are placed on KEGG's reference pathway by orthology. The organism may not use every step.
Only part of this genome's gene assignments is listed here.
Class: Pathway map

Reactions
* Cobalt-sirohydrochlorin => Cobalt-factor III. Cobalt-sirohydrochlorin + S-Adenosyl-L-methionine <=> Cobalt-factor III + S-Adenosyl-L-homocysteine (R05808, EC 2.1.1.151). Catalysed by precorrin-2/cobalt-factor-2 C20-methyltransferase: cobI (AY578_07140).
* Cobalt-factor III => Cobalt-precorrin 4. S-Adenosyl-L-methionine + Cobalt-factor III + Reduced acceptor <=> S-Adenosyl-L-homocysteine + Cobalt-precorrin 4 + Acceptor (R11580, EC 2.1.1.272). Catalysed by cobalt-precorrin 5A hydrolase / cobalt-factor III methyltransferase / precorrin-3B C17-methyltransferase: cobJ (AY578_07160).
* Cobalt-precorrin 5A => Cobalt-precorrin 5B. Cobalt-precorrin 5A + H2O <=> Cobalt-precorrin 5B + Acetaldehyde (R07772, EC 3.7.1.12). Catalysed by cobalt-precorrin 5A hydrolase / cobalt-factor III methyltransferase / precorrin-3B C17-methyltransferase: cobJ.
* Precorrin 2 => Precorrin 3A. S-Adenosyl-L-methionine + Precorrin 2 <=> S-Adenosyl-L-homocysteine + Precorrin 3A + H+ (R03948, EC 2.1.1.130). Catalysed by precorrin-2/cobalt-factor-2 C20-methyltransferase: cobI.
* Precorrin 3B => Precorrin 4. S-Adenosyl-L-methionine + Precorrin 3B <=> S-Adenosyl-L-homocysteine + Precorrin 4 (R05180, EC 2.1.1.131). Catalysed by cobalt-precorrin 5A hydrolase / cobalt-factor III methyltransferase / precorrin-3B C17-methyltransferase: cobJ.
* Porphobilinogen => Hydroxymethylbilane. 4 Porphobilinogen + H2O <=> Hydroxymethylbilane + 4 Ammonia (R00084, EC 2.5.1.61). Catalysed by hydroxymethylbilane synthase: hemC (AY578_01905), hemC (AY578_18415).
* Uroporphyrinogen III => Coproporphyrinogen III. Uroporphyrinogen III <=> Coproporphyrinogen III + 4 CO2 (R03197, EC 4.1.1.37). Catalysed by uroporphyrinogen decarboxylase: hemE (AY578_25820).
* 7,8-Dihydroneopterin => 6-(Hydroxymethyl)-7,8-dihydropterin. 7,8-Dihydroneopterin <=> Glycolaldehyde + 6-(Hydroxymethyl)-7,8-dihydropterin (R03504, EC 4.1.2.25). Catalysed by 7,8-dihydroneopterin aldolase/epimerase/oxygenase: folB (AY578_18055).
* 6-(Hydroxymethyl)-7,8-dihydropterin => Dihydropteroate. 6-(Hydroxymethyl)-7,8-dihydropterin + 4-Aminobenzoate <=> Dihydropteroate + H2O (R03066, EC 2.5.1.15). Catalysed by dihydropteroate synthase: folP (AY578_18065).
* 6-Hydroxymethyl-7,8-dihydropterin diphosphate => Dihydropteroate. 6-Hydroxymethyl-7,8-dihydropterin diphosphate + 4-Aminobenzoate <=> Diphosphate + Dihydropteroate (R03067, EC 2.5.1.15). Catalysed by dihydropteroate synthase: folP.
* Pantetheine 4'-phosphate => Dephospho-CoA. ATP + Pantetheine 4'-phosphate <=> Diphosphate + Dephospho-CoA (R03035, EC 2.7.7.3). Catalysed by pantetheine-phosphate adenylyltransferase: coaD (AY578_23620).
* Dehypoxanthine futalosine => Cyclic dehypoxanthine futalosine. Dehypoxanthine futalosine + S-Adenosyl-L-methionine <=> Cyclic dehypoxanthine futalosine + 5'-Deoxyadenosine + L-Methionine (R08588, EC 1.21.98.1). Catalysed by cyclic dehypoxanthinyl futalosine synthase: mqnC (AY578_19040).
* Cyclic dehypoxanthine futalosine => 1,4-Dihydroxy-6-naphthoate. Cyclic dehypoxanthine futalosine <=> 1,4-Dihydroxy-6-naphthoate + Glycerone (R08589, EC 4.1.99.29). Catalysed by 5,8-dihydroxy-2-naphthoate synthase: AY578_14340.
* Iminoaspartate => Quinolinate. Quinolinate + 2 H2O + Orthophosphate <=> Iminoaspartate + Glycerone phosphate (R04292, EC 2.5.1.72). Catalysed by quinolinate synthase: nadA (AY578_08810).
* GTP => (8S)-3',8-Cyclo-7,8-dihydroguanosine 5'-triphosphate. GTP + S-Adenosyl-L-methionine + Reduced acceptor <=> (8S)-3',8-Cyclo-7,8-dihydroguanosine 5'-triphosphate + 5'-Deoxyadenosine + L-Methionine + Acceptor (R09394, EC 4.1.99.22). Catalysed by GTP 3',8-cyclase: moaA (AY578_06965).
* L-Glutamate => gamma-L-Glutamyl-L-cysteine. ATP + L-Glutamate + L-Cysteine <=> ADP + Orthophosphate + gamma-L-Glutamyl-L-cysteine (R00894, EC 6.3.2.2). Catalysed by glutamate---cysteine ligase: egtA (AY578_30245).
* D-Ribose 5-phosphate + D-Glyceraldehyde 3-phosphate + L-Glutamine => Pyridoxal phosphate. D-Ribose 5-phosphate + D-Glyceraldehyde 3-phosphate + L-Glutamine <=> Pyridoxal phosphate + L-Glutamate + 3 H2O + Orthophosphate (R10089, EC 4.3.3.6). Catalysed by pyridoxal 5'-phosphate synthase pdxS subunit: pdxS (AY578_05355).
* Enzyme N6-(dihydrolipoyl)lysine <=> Enzyme N6-(lipoyl)lysine. Enzyme N6-(dihydrolipoyl)lysine + NAD+ <=> Enzyme N6-(lipoyl)lysine + NADH + H+ (R07618, EC 1.8.1.4). Catalysed by dihydrolipoyl dehydrogenase: lpdA (AY578_08900).

Other genes on the map
* folK (AY578_18050): 2-amino-4-hydroxy-6-hydroxymethyldihydropteridine diphosphokinase [K00950; EC 2.7.6.3]
